O-Antigen nucleotide sugar biosynthesis - Lactobacillus helveticus H9
KEGG pathway lhh00541
Organism: Lactobacillus helveticus H9 (Prokaryotes > Bacteria > Bacilli > Lactobacillus)
Derived from the reference map by orthology, which does not show that the pathway is active here.
Class: Metabolism > Glycan biosynthesis and metabolism

## Reactions
  UDP-N-acetyl-alpha-D-glucosamine <=> UDP-N-acetyl-D-mannosamine (R00420, EC 5.1.3.14). Catalysed by UDP-N-acetylglucosamine 2-epimerase (non-hydrolysing): LBH_0523.
  D-Glucose 1-phosphate <=> UDP-glucose. UTP + D-Glucose 1-phosphate <=> Diphosphate + UDP-glucose (R00289, EC 2.7.7.9). Catalysed by UTP--glucose-1-phosphate uridylyltransferase: LBH_0528, LBH_1500.
  N-Acetyl-alpha-D-glucosamine 1-phosphate => UDP-N-acetyl-alpha-D-glucosamine. UTP + N-Acetyl-alpha-D-glucosamine 1-phosphate <=> Diphosphate + UDP-N-acetyl-alpha-D-glucosamine (R00416, EC 2.7.7.23). Catalysed by bifunctional UDP-N-acetylglucosamine pyrophosphorylase / glucosamine-1-phosphate N-acetyltransferase: glmU (LBH_0185).
